# Cardiolipin Biosynthesis CL(a-13:0/i-13:0/18:2(9Z,11Z)/23:0) (SMP0379135, PW386334)

Organism: Homo sapiens
Category: Metabolite Pathway / Metabolic

## Reactions among these elements
1. Dihydroxyacetone phosphate + NADH => Glycerol 3-phosphate + NAD; catalyst: Glycerol-3-phosphate dehydrogenase [NAD(+)], cytoplasmic (GPD1)
2. Anteisotridecanoyl-CoA + Glycerol 3-phosphate => Coenzyme A + LysoPA(a-13:0/0:0); catalyst: Glycerol-3-phosphate acyltransferase (GPAM)
3. LysoPA(a-13:0/0:0) + Isotridecanoyl-CoA => PA(a-13:0/i-13:0) + Coenzyme A; catalyst: 1-Acyl-sn-glycerol-3-phosphate acyltransferase epsilon (AGPAT5)
4. Cytidine triphosphate + PA(a-13:0/i-13:0) => Pyrophosphate + CDP-DG(a-13:0/i-13:0); catalyst: Phosphatidate cytidylyltransferase 2 (CDS2)
5. CDP-DG(a-13:0/i-13:0) + Glycerol 3-phosphate => PGP(a-13:0/i-13:0) + Cytidine monophosphate; catalyst: CDP-diacylglycerol--glycerol-3-phosphate 3-phosphatidyltransferase, mitochondrial (PGS1)

## Proteins
Glycerol-3-phosphate dehydrogenase [NAD(+)], cytoplasmic (GPD1, P21695); 1-Acyl-sn-glycerol-3-phosphate acyltransferase epsilon (AGPAT5, Q9NUQ2); Phosphatidate cytidylyltransferase 2 (CDS2, O95674); CDP-diacylglycerol--glycerol-3-phosphate 3-phosphatidyltransferase, mitochondrial (PGS1, Q32NB8); Phosphatidylglycerophosphatase and protein-tyrosine phosphatase 1 (PTPMT1, Q8WUK0); Cardiolipin synthase (CRLS1, Q9UJA2); Glycerol-3-phosphate acyltransferase

## Genes in the diagram
GPAM

## Metabolites
Anteisotridecanoyl-CoA; CDP-DG(a-13:0/i-13:0); Coenzyme A; Cytidine monophosphate; Cytidine triphosphate; Dihydroxyacetone phosphate; Glycerol 3-phosphate; Hydrogen Ion; Isotridecanoyl-CoA; LysoPA(a-13:0/0:0); NAD; NADH; PA(a-13:0/i-13:0); PG(16:0/16:0); PGP(a-13:0/i-13:0); Phosphate; Pyrophosphate; Water

## Summary
Cardiolipin (CL) is an important component of the inner mitochondrial membrane where it constitutes about 20% of the total lipid composition. It is essential for the optimal function of numerous enzymes that are involved in mitochondrial energy metabolism (Wikipedia). Cardiolipin biosynthesis occurs mainly in the mitochondria, but there also exists an alternative synthesis route for CDP-diacylglycerol that takes place in the endoplasmic reticulum. This second route may supplement this pathway. All membrane-localized enzymes are coloured dark green in the image. First, dihydroxyacetone phosphate (or glycerone phosphate) from glycolysis is used by the cytosolic enzyme glycerol-3-phosphate dehydrogenase [NAD(+)] to synthesize sn-glycerol 3-phosphate. Second, the mitochondrial outer membrane enzyme glycerol-3-phosphate acyltransferase esterifies an acyl-group to the sn-1 position of sn-glycerol 3-phosphate to form 1-acyl-sn-glycerol 3-phosphate (lysophosphatidic acid or LPA). Third, the enzyme 1-acyl-sn-glycerol-3-phosphate acyltransferase converts LPA into phosphatidic acid (PA or 1,2-diacyl-sn-glycerol 3-phosphate) by esterifying an acyl-group to the sn-2 position of the glycerol backbone. PA is then transferred to the inner mitochondrial membrane to continue cardiolipin synthesis. Fourth, magnesium-dependent phosphatidate cytidylyltransferase catalyzes the conversion of PA into CDP-diacylglycerol. Fifth, CDP-diacylglycerol--glycerol-3-phosphate 3-phosphatidyltransferase synthesizes phosphatidylglycerophosphate (PGP). Sixth, phosphatidylglycerophosphatase and protein-tyrosine phosphatase dephosphorylates PGP to form phosphatidylglycerol (PG). Last, cardiolipin synthase catalyzes the synthesis of cardiolipin by transferring a phosphatidyl group from a second CDP-diacylglycerol to PG. It requires a divalent metal cation cofactor.

## References
PMID 16678169, PMID 21173190, PMID 22409430, PMID 18238778, PMID 16460752, PMID 24549054, PMID 7772607, PMID 14702039, PMID 17974005